Pathway: Glutathione metabolism - Sphingorhabdus sp. SMR4y
KEGG pathway sfla00480
Organism: Sphingorhabdus sp. SMR4y (Prokaryotes > Bacteria > Alphaproteobacteria > Sphingorhabdus)
Projected from a reference pathway through KEGG orthologs, so not all of it need apply to this organism.
Class: Metabolism > Metabolism of other amino acids

Glutathione biosynthesis, glutamate => glutathione (module M00118, complete in this genome):
Step 1: L-Glutamate => gamma-L-Glutamyl-L-cysteine. ATP + L-Glutamate + L-Cysteine <=> ADP + Orthophosphate + gamma-L-Glutamyl-L-cysteine (R00894, EC 6.3.2.2). Catalysed by glutamate---cysteine ligase: egtA (SPHFLASMR4Y_02806).
Step 2: gamma-L-Glutamyl-L-cysteine => Glutathione. ATP + gamma-L-Glutamyl-L-cysteine + Glycine <=> ADP + Orthophosphate + Glutathione (R00497, EC 6.3.2.3). Catalysed by glutathione synthase: gshB (SPHFLASMR4Y_00148).

Further reactions:
* 5-Oxoproline => L-Glutamate. ATP + 5-Oxoproline + 2 H2O <=> ADP + Orthophosphate + L-Glutamate (R00251, EC 3.5.2.9). Catalysed by 5-oxoprolinase (ATP-hydrolysing) subunit A: SPHFLASMR4Y_01285; 5-oxoprolinase (ATP-hydrolysing) subunit B: kipI (SPHFLASMR4Y_01286); 5-oxoprolinase (ATP-hydrolysing) subunit C: kipA (SPHFLASMR4Y_01287).
* NADPH + Glutathione disulfide => NADP+ + Glutathione. 2 Glutathione + NADP+ <=> Glutathione disulfide + NADPH + H+ (R00115, EC 1.8.1.7). Catalysed by glutathione reductase (NADPH): garB (SPHFLASMR4Y_00821), garB (SPHFLASMR4Y_02918).
* Glutathione => Glutathione disulfide. Hydrogen peroxide + 2 Glutathione <=> Glutathione disulfide + 2 H2O (R00274, EC 1.11.1.9). Catalysed by glutathione peroxidase: SPHFLASMR4Y_01072.
* Glutathione => Cys-Gly + L-Glutamate. Glutathione + H2O <=> Cys-Gly + L-Glutamate (R00494, EC 3.4.19.13). Catalysed by gamma-glutamyltranspeptidase / glutathione hydrolase: ywrD (SPHFLASMR4Y_00258), ggt (SPHFLASMR4Y_03216).
* Cys-Gly => Glycine + L-Cysteine. Cys-Gly + H2O <=> L-Cysteine + Glycine (R00899, EC 3.4.11.1, 3.4.11.2). Catalysed by leucyl aminopeptidase: pepA (SPHFLASMR4Y_01339), pepB (SPHFLASMR4Y_03035); aminopeptidase N: pepN (SPHFLASMR4Y_01601).
* Glutathione + L-Amino acid => (5-L-Glutamyl)-L-amino acid + Cys-Gly. Glutathione + L-Amino acid <=> Cys-Gly + (5-L-Glutamyl)-L-amino acid (R01262, EC 2.3.2.2). Catalysed by gamma-glutamyltranspeptidase / glutathione hydrolase: ywrD, ggt.
* RX + Glutathione => R-S-Glutathione. RX + Glutathione <=> Halide + R-S-Glutathione (R03522, EC 2.5.1.18). Catalysed by glutathione S-transferase: yibF (SPHFLASMR4Y_00075), gstB (SPHFLASMR4Y_00440), gstB (SPHFLASMR4Y_01309), gstB (SPHFLASMR4Y_01949), yfcG (SPHFLASMR4Y_02092), SPHFLASMR4Y_02256, SPHFLASMR4Y_02265, yfcF (SPHFLASMR4Y_02502), gstB (SPHFLASMR4Y_02528), gst (SPHFLASMR4Y_02993), sspA (SPHFLASMR4Y_03221), SPHFLASMR4Y_03223.
* R-S-Glutathione => R-S-Cysteinylglycine + L-Glutamate. R-S-Glutathione + H2O <=> R-S-Cysteinylglycine + L-Glutamate (R03916, EC 2.3.2.2). Catalysed by gamma-glutamyltranspeptidase / glutathione hydrolase: ywrD, ggt.
* R-S-Cysteinylglycine => S-Substituted L-cysteine + Glycine. R-S-Cysteinylglycine + H2O <=> S-Substituted L-cysteine + Glycine (R04951, EC 3.4.11.1, 3.4.11.2). Catalysed by leucyl aminopeptidase: pepA, pepB; aminopeptidase N: pepN.
* Glutathione => Glutathione disulfide. 2 Glutathione + ROOH <=> Glutathione disulfide + H2O + ROH (R12578, EC 1.11.1.27). Catalysed by glutaredoxin/glutathione-dependent peroxiredoxin: SPHFLASMR4Y_00849.
* NADP+ => NADPH. Isocitrate + NADP+ <=> 2-Oxoglutarate + CO2 + NADPH + H+ (R00267, EC 1.1.1.42). Catalysed by isocitrate dehydrogenase: icd (SPHFLASMR4Y_01305).
* L-Ornithine => Putrescine. L-Ornithine <=> Putrescine + CO2 (R00670, EC 4.1.1.17). Catalysed by ornithine decarboxylase: ldc (SPHFLASMR4Y_00834).

Modules complete in this genome:
* Glutathione biosynthesis, glutamate => glutathione (M00118)
